Organism: Bos taurus
Category: Metabolic
Propagated by homology from PW043334

Description
A triglyceride (TG, triacylglycerol, TAG, or triacylglyceride) is an ester derived from glycerol and three fatty acids. Triglycerides are the main constituents of body fat in humans and other animals, as well as vegetable fat. They are also present in the blood to enable the bidirectional transference of adipose fat and blood glucose from the liver, and are a major component of human skin oils. (Wikipedia) De novo biosynthesis of triglycerides is also known as the phosphatidic acid pathway, and it is mainly associated with the liver and adipose tissue. All membrane-localized enzymes are coloured dark green in the image. First, dihydroxyacetone phosphate (or glycerone phosphate) from glycolysis is used by the cytosolic enzyme glycerol-3-phosphate dehydrogenase [NAD(+)] to synthesize sn-glycerol 3-phosphate. Second, the mitochondrial outer membrane enzyme glycerol-3-phosphate acyltransferase esterifies an acyl-group to the sn-1 position of sn-glycerol 3-phosphate to form 1-acyl-sn-glycerol 3-phosphate (lysophosphatidic acid or LPA). The next three steps are localized to the endoplasmic reticulum membrane. The enzyme 1-acyl-sn-glycerol-3-phosphate acyltransferase converts LPA into phosphatidic acid (1,2-diacyl-sn-glycerol 3-phosphate) by esterifying an acyl-group to the sn-2 position of the glycerol backbone. Next, magnesium-dependent phosphatidate phosphatase catalyzes the conversion of phosphatidic acid into diacylglycerol. Last, the enzyme diacylglycerol O-acyltransferase synthesizes triacylglycerol from diacylglycerol and a fatty acyl-CoA.

Reactions among these elements
1. Dihydroxyacetone phosphate + NADH => Glycerol 3-phosphate + NAD; enzyme: Glycerol-3-phosphate dehydrogenase [NAD(+)], cytoplasmic (GPD1)
2. Isodocosanoyl-CoA + Glycerol 3-phosphate => Coenzyme A + LysoPA(i-22:0/0:0); enzyme: Glycerol-3-phosphate acyltransferase (GNPAT)
3. LysoPA(i-22:0/0:0) + Isotetracosanoyl-CoA => Coenzyme A + PA(i-22:0/i-24:0); enzyme: 1-Acyl-sn-glycerol-3-phosphate acyltransferase (AGPAT1)
4. PA(i-22:0/i-24:0) + Water => DG(i-22:0/i-24:0/0:0) + Phosphate; enzyme: Phosphatidate phosphatase
5. DG(i-22:0/i-24:0/0:0) + Eicosanoyl-CoA => TG(i-22:0/i-24:0/20:0) + Coenzyme A; enzyme: Diacylglycerol O-acyltransferase

Proteins
Glycerol-3-phosphate dehydrogenase [NAD(+)], cytoplasmic (GPD1, Q5EA88)

Metabolites
Coenzyme A; DG(i-22:0/i-24:0/0:0); Dihydroxyacetone phosphate; Eicosanoyl-CoA; Glycerol 3-phosphate; Hydrogen Ion; Isodocosanoyl-CoA; Isotetracosanoyl-CoA; LysoPA(i-22:0/0:0); NAD; NADH; PA(i-22:0/i-24:0); Phosphate; TG(i-22:0/i-24:0/20:0); Water

Pathway: De Novo Triacylglycerol Biosynthesis TG(i-22:0/i-24:0/20:0) (PW167370)